One subsystem of AGORA2 Staphylococcus aureus M0427, a genome-scale metabolic model of Staphylococcus aureus M0427, version 2.01: 12 reactions and 9 genes.

1. 4-amino-5-hydroxymethyl-2-methylpyrimidine synthetase
   5-amino-1-(5-phospho-D-ribosyl)imidazole + H2O -> 4-Amino-5-hydroxymethyl-2-methylpyrimidine + glycolaldehyde + 0.5 O2 + phosphate  (cytosol)

2. hydroxymethylpyrimidine kinase (ATP), EC 2.7.1.49
   4-Amino-5-hydroxymethyl-2-methylpyrimidine + ATP -> 4-Amino-2-methyl-5-phosphomethylpyrimidine + ADP + H+  (cytosol)
   Genes: U11_RS13915

3. phosphomethylpyrimidine kinase, EC 2.7.4.7
   4-Amino-2-methyl-5-phosphomethylpyrimidine + ATP -> 2-Methyl-4-amino-5-hydroxymethylpyrimidine diphosphate + ADP  (cytosol)
   Genes: 1157029.3.1958_18.peg

4. thiamine-phosphate diphosphorylase, EC 2.5.1.3
   2-Methyl-4-amino-5-hydroxymethylpyrimidine diphosphate + 4-Methyl-5-(2-phosphoethyl)-thiazole + H+ -> Diphosphate + Thiamin monophosphate  (cytosol)
   Genes: U11_RS13905

5. Thiamin Phosphatase, EC 3.1.3.1, 3.1.3.100, 3.1.3.2
   H2O + Thiamin monophosphate -> phosphate + Thiamin  (cytosol)

6. Thiamin Pyrophosphokinase (Ec 2.7.6.2)
   ATP + Thiamin -> AMP + H+ + Thiamine diphosphate  (cytosol)
   Genes: U11_RS09575

7. thiaminase, EC 3.5.99.2
   H2O + Thiamin -> 4-Amino-5-hydroxymethyl-2-methylpyrimidine + 4-Methyl-5-(2-hydroxyethyl)-thiazole + H+  (cytosol)
   Genes: U11_RS13920

8. hydroxyethylthiazole kinase, EC 2.7.1.50
   4-Methyl-5-(2-hydroxyethyl)-thiazole + ATP -> 4-Methyl-5-(2-phosphoethyl)-thiazole + ADP + H+  (cytosol)
   Genes: U11_RS13910

9. Thiamine-phosphate diphosphorylase
   2-Methyl-4-amino-5-hydroxymethylpyrimidine diphosphate + 4-Methyl-5-[2-(phosphonooxy)ethyl]-1,3-thiazole-2-carboxylate + 2 H+ <-> CO2 + Diphosphate + Thiamin monophosphate  (cytosol)
   Genes: 1157029.3.1956_5.peg

10. 4-amino-2-methyl-5-phosphomethylpyrimidine synthetase
   5-amino-1-(5-phospho-D-ribosyl)imidazole + H2O + NAD+ -> 4-Amino-2-methyl-5-phosphomethylpyrimidine + 2 Formate + 3 H+ + NADH  (cytosol)

11. tRNA uracil 4-sulfurtransferase
   Adenylyl-[ThiS protein] + S-sulfanylcysteine-[IscS protein] + NADPH <-> AMP + HS-[IscS protein] + NADP+ + Thiocarboxy-[ThiS protein]  (cytosol)
   Genes: 1157029.3.1599_21.peg

12. thiazole phosphate synthesis
   ATP + L-cysteine + 1-deoxy-D-xylulose 5-phosphate + L-tyrosine -> 4-Hydroxy-benzyl alcohol + 4-Methyl-5-(2-phosphoethyl)-thiazole + L-alanine + AMP + CO2 + H2O + H+ + Diphosphate  (cytosol)
   Genes: unknown genes and U11_RS11540 and unknown gene

Subsystem: Thiamine metabolism